BV (cumbof/muODE): guanosine ribonucleotides de novo biosynthesis
Organism: an organism or community that the file does not name
19 reactions and 5 genes.

1. ATP:2'-deoxy-5-hydroxymethylcytidine-5'-diphosphate phosphotransferase (rxn00107_c0), EC 2.7.4.6
   ATP + 2'-Deoxy-5-hydroxymethylcytidine-5'-diphosphate ⇌ ADP + 2'-Deoxy-5-hydroxymethylcytidine-5'-triphosphate  (cytosol)
   Genes: CP000139_1_484

2. ATP:UDP phosphotransferase (rxn00117_c0), EC 2.7.4.6
   ATP + UDP ⇌ ADP + UTP  (cytosol)
   Genes: CP000139_1_484

3. ATP:GDP phosphotransferase (rxn00237_c0), EC 2.7.4.6
   ATP + GDP ⇌ ADP + GTP  (cytosol)
   Genes: CP000139_1_484

4. ATP:nucleoside-diphosphate phosphotransferase (rxn00238_c0), EC 2.7.4.6
   ATP + NDP ⇌ ADP + NTP  (cytosol)
   Genes: CP000139_1_484

5. ATP:CDP phosphotransferase (rxn00409_c0), EC 2.7.4.6
   ATP + CDP ⇌ ADP + CTP  (cytosol)
   Genes: CP000139_1_484

6. ATP:IDP phosphotransferase (rxn00515_c0), EC 2.7.4.6
   ATP + IDP ⇌ ADP + ITP  (cytosol)
   Genes: CP000139_1_484

7. IMP:NAD+ oxidoreductase (rxn00834_c0), EC 1.1.1.205
   H2O + NAD + IMP ⇌ H+ + NADH + XMP  (cytosol)
   Genes: CP000139_1_438

8. Xanthosine-5'-phosphate:ammonia ligase (AMP-forming) (rxn00916_c0), EC 6.3.5.2
   ATP + NH3 + XMP → 3 H+ + AMP + PPi + GMP  (cytosol)
   Genes: CP000139_1_3614 or CP000139_1_3615

9. ATP:GMP phosphotransferase (rxn00239_c0), EC 2.7.4.8
   H+ + ATP + GMP ⇌ ADP + GDP  (cytosol)
   Genes: CP000139_1_1673

10. Xanthosine-5'-phosphate:L-glutamine amido-ligase (AMP-forming) (rxn00917_c0), EC 6.3.5.2
   H2O + ATP + L-Glutamine + XMP → 3 H+ + AMP + L-Glutamate + PPi + GMP  (cytosol)
   Genes: CP000139_1_3614 or CP000139_1_3615

11. ATP:dADP phosphotransferase (rxn00839_c0), EC 2.7.4.6
   ATP + dADP ⇌ ADP + dATP  (cytosol)
   Genes: CP000139_1_484

12. ATP:(d)GMP phosphotransferase (rxn01509_c0), EC 2.7.4.8
   H+ + ATP + dGMP ⇌ ADP + dGDP  (cytosol)
   Genes: CP000139_1_1673

13. ATP:dGDP phosphotransferase (rxn01353_c0), EC 2.7.4.6
   ATP + dGDP ⇌ ADP + dGTP  (cytosol)
   Genes: CP000139_1_484

14. ATP:dTDP phosphotransferase (rxn01512_c0), EC 2.7.4.6
   ATP + dTDP ⇌ ADP + TTP  (cytosol)
   Genes: CP000139_1_484

15. ATP:dCDP phosphotransferase (rxn01673_c0), EC 2.7.4.6
   ATP + dCDP ⇌ ADP + dCTP  (cytosol)
   Genes: CP000139_1_484

16. ATP:dUDP phosphotransferase (rxn01678_c0), EC 2.7.4.6
   ATP + dUDP ⇌ ADP + dUTP  (cytosol)
   Genes: CP000139_1_484

17. ATP:dIDP phosphotransferase (rxn02517_c0), EC 2.7.4.6
   ATP + dIDP ⇌ ADP + dITP  (cytosol)
   Genes: CP000139_1_484

18. 6-thioinosine 5'-monophosphate:NAD+ oxidoreductase (rxn11768_c0), EC 1.1.1.205
   H2O + NAD + 6-Thioinosine 5'-monophosphate ⇌ H+ + NADH + 6-Thioxanthine 5'-monophosphate  (cytosol)
   Genes: CP000139_1_438

19. 6-thioxanthine 5'-monophosphate:L-glutamine amido-ligase (AMP-forming) (rxn11772_c0), EC 6.3.5.2
   H2O + ATP + L-Glutamine + 6-Thioxanthine 5'-monophosphate → 3 H+ + AMP + L-Glutamate + PPi + 6-Thioguanosine monophosphate  (cytosol)
   Genes: CP000139_1_3614 or CP000139_1_3615

Genes: CP000139_1_484, CP000139_1_1673, CP000139_1_438, CP000139_1_3614, CP000139_1_3615